One subsystem of Lactobacillus spicheri strain LP38 (Tjmoutinho/Lactobacillus), a genome-scale metabolic model of Levilactobacillus spicheri: 7 reactions and 2 genes.
The model file names no subsystems; reactions are grouped by the subsystem or pathway that their identifiers have in BiGG, VMH, KEGG or MetaCyc, so a group may be only a fragment of its pathway.

1. L-Tyrosine:2-oxoglutarate aminotransferase, EC 2.6.1.1, 2.6.1.5, 2.6.1.57
   2-Oxoglutarate + L-Tyrosine <=> L-Glutamate + p-hydroxyphenylpyruvate  (cytosol)
   Genes: 216463_._3_._peg_._1695 or 216463_._3_._peg_._2380

2. all-trans-octaprenyl-diphosphate:4-hydroxybenzoate 3-octaprenyltransferase, EC 2.5.1.-, 2.5.1.39
   4-Hydroxybenzoate + Farnesylfarnesylgeraniol => PPi + H+ + 3-Octaprenyl-4-hydroxybenzoate  (cytosol)

3. 3-octaprenyl-4-hydroxybenzoate carboxy-lyase, EC 4.1.1.-
   H+ + 3-Octaprenyl-4-hydroxybenzoate => CO2 + 2-Octaprenylphenol  (cytosol)

4. S-adenosyl-L-methionine:3-(all-trans-octaprenyl)benzene-1,2-diol 2-O-methyltransferase, EC 2.1.1.222
   S-Adenosyl-L-methionine + 2-Octaprenyl-6-hydroxyphenol => S-Adenosyl-homocysteine + H+ + 2-Octaprenyl-6-methoxyphenol  (cytosol)

5. rxn03397_c, EC 2.1.1.201
   S-Adenosyl-L-methionine + 2-Octaprenyl-6-methoxy-1,4-benzoquinone => S-Adenosyl-homocysteine + H+ + 2-Octaprenyl-3-methyl-6-methoxy-1,4-benzoquinone  (cytosol)

6. 2-Octaprenyl-3-methyl-6-methoxy-1,4-benzoquinone ,NADPH2:oxygen oxidoreductase, EC 1.14.13.-
   NADPH + O2 + H+ + 2-Octaprenyl-3-methyl-6-methoxy-1,4-benzoquinone => H2O + NADP + 2-Octaprenyl-3-methyl-5-hydroxy-6-methoxy-1,4-benzoquinone  (cytosol)

7. 3-demethylubiquinone-9 3-o-methyltransferase, EC 2.1.1.64
   S-Adenosyl-L-methionine + 2-Octaprenyl-3-methyl-5-hydroxy-6-methoxy-1,4-benzoquinone => S-Adenosyl-homocysteine + H+ + Ubiquinone-8  (cytosol)

Subsystem: Ubiquinone and other terpenoid-quinone biosynthesis